AGORA2 Salmonella enterica subsp enterica serovar Enteritidis str 13 1: Glycolysis/gluconeogenesis
Organism: Salmonella enterica subsp enterica serovar Enteritidis str 13 1
38 reactions and 62 genes.

1. 6-phospho-beta-glucosidase, EC 3.2.1.86
   H2O + Salicin 6-phosphate => 2-(Hydroxymethyl)phenol + D-Glucose 6-phosphate  (cytosol)
   Genes: WP_001270471.1 or WP_000078780.1 or WP_001230141.1 or SEE13_RS26650

2. alpha-D-Glucose 6-phosphate ketol-isomerase, EC 5.3.1.9
   D-Glucose 6-phosphate <=> beta-D-glucose 6-phosphate  (cytosol)
   Genes: WP_000790036.1 or SEE13_RS36395

3. beta-D-Glucose 6-phosphate ketol-isomerase, EC 5.3.1.9
   beta-D-glucose 6-phosphate <=> D-Fructose 6-phosphate  (cytosol)
   Genes: SEE13_RS36395 or WP_000790036.1

4. Phosphofructokinase, EC 2.7.1.11
   ATP + D-Fructose 6-phosphate => ADP + D-Fructose 1,6-bisphosphate + H+  (cytosol)
   Genes: 696866.4.4454_23.peg or 696866.4.702_22.peg

5. Fructose-Bisphosphate Aldolase, EC 4.1.2.13
   D-Fructose 1,6-bisphosphate <=> Dihydroxyacetone phosphate + Glyceraldehyde 3-phosphate  (cytosol)
   Genes: 696866.4.494_5.peg or 696866.4.849_4.peg

6. Triose-Phosphate Isomerase, EC 5.3.1.1
   Dihydroxyacetone phosphate <=> Glyceraldehyde 3-phosphate  (cytosol)
   Genes: 696866.4.722_45.peg

7. Glyceraldehyde-3-Phosphate Dehydrogenase, EC 1.2.1.12, 1.2.1.59
   Glyceraldehyde 3-phosphate + NAD+ + phosphate <=> 3-Phospho-D-glyceroyl phosphate + H+ + NADH  (cytosol)

8. Acylphosphatase, EC 3.6.1.7
   3-Phospho-D-glyceroyl phosphate + H2O => 3-Phospho-D-glycerate + H+ + phosphate  (cytosol)
   Genes: SEE13_RS39400

9. Phosphoglycerate Kinase, EC 2.7.2.3
   3-Phospho-D-glycerate + ATP <=> 3-Phospho-D-glyceroyl phosphate + ADP  (cytosol)
   Genes: 696866.4.495_30.peg

10. Diphosphoglyceromutase, EC 5.4.2.4
   3-Phospho-D-glyceroyl phosphate <=> 2,3-bisphosphonato-D-glycerate(5-) + H+  (cytosol)
   Genes: WP_001103643.1 or SEE13_RS28080 or SEE13_RS28190

11. D-Glyceraldehyde-3-phosphate:NADP+ oxidoreductase(phosphorylating), EC 1.2.1.13, 1.2.1.59
   Glyceraldehyde 3-phosphate + NADP+ + phosphate <=> 3-Phospho-D-glyceroyl phosphate + H+ + NADPH  (cytosol)
   Genes: 696866.4.2252_12.peg or 696866.4.3807_12.peg

12. Phosphoglycerate Mutase, EC 5.4.2.1, 5.4.2.11, 5.4.2.12
   D-Glycerate 2-phosphate <=> 3-Phospho-D-glycerate  (cytosol)
   Genes: 696866.4.1080_33.peg or 696866.4.1813_34.peg or 696866.4.2934_33.peg

13. Fructose-Bisphosphatase, EC 3.1.3.11
   D-Fructose 1,6-bisphosphate + H2O => D-Fructose 6-phosphate + phosphate  (cytosol)
   Genes: 696866.4.2783_8.peg or 696866.4.726_10.peg

14. Glucose-6-Phosphate Isomerase, EC 5.3.1.9
   D-Glucose 6-phosphate <=> D-Fructose 6-phosphate  (cytosol)
   Genes: 696866.4.2583_27.peg

15. Phosphoglucomutase, EC 5.4.2.2, 5.4.2.5, 5.4.2.8
   D-Glucose 1-phosphate <=> D-Glucose 6-phosphate  (cytosol)

16. Salicin 6 phosphate glucohydrolase, EC 3.2.1.86
   H2O + Salicin 6-phosphate => 2-(Hydroxymethyl)phenol + beta-D-glucose 6-phosphate  (cytosol)
   Genes: (SEE13_RS26650 or WP_001230141.1 or WP_000078780.1 or WP_001270471.1) or (WP_000078780.1 or WP_001270471.1 or WP_001230141.1 or SEE13_RS26650)

17. Arbutin 6-phosphate glucohydrolase, EC 3.2.1.86
   Arbutin 6-phosphate + H2O => D-Glucose 6-phosphate + Hydroquinone  (cytosol)
   Genes: WP_001230141.1 or SEE13_RS26650 or WP_001270471.1 or WP_000078780.1

18. Arbutin 6-phosphate glucohydrolase, EC 3.2.1.86
   Arbutin 6-phosphate + H2O => beta-D-glucose 6-phosphate + Hydroquinone  (cytosol)
   Genes: (WP_001230141.1 or SEE13_RS26650 or WP_000078780.1 or WP_001270471.1) or (WP_001230141.1 or SEE13_RS26650 or WP_000078780.1 or WP_001270471.1)

19. alcohol dehydrogenase (ethanol), EC 1.1.1.1, 1.1.1.71
   Ethanol + NAD+ <=> Acetaldehyde + H+ + NADH  (cytosol)
   Genes: (WP_000152558.1 or WP_000864924.1 or SEE13_RS41840 or SEE13_RS37580 or WP_000645184.1 or SEE13_RS35790) or (WP_000645184.1 or SEE13_RS35790 or WP_000152558.1 or WP_000864924.1 or SEE13_RS41840 or SEE13_RS37580)

20. Aldehyde Dehydrogenase (Acetaldehyde, NAD), EC 1.2.1.3, 1.2.1.5
   Acetaldehyde + H2O + NAD+ => Acetate + 2 H+ + NADH  (cytosol)
   Genes: WP_001286397.1 or WP_000183988.1 or SEE13_RS27040 or WP_001097684.1 or WP_000153505.1

21. Acetyl Coenzyme A Synthetase, EC 6.2.1.1
   Acetate + ATP + CoA => Acetyl-CoA + AMP + Diphosphate  (cytosol)
   Genes: SEE13_RS36655 or WP_000083871.1

22. pyruvate dehydrogenase (dihydrolipoamide) reversible, EC 2.3.1.12
   S-Acetyldihydrolipoamide + CoA <=> Acetyl-CoA + dihydrolipoamide  (cytosol)
   Genes: SEE13_RS44120

23. pyruvate dehydrogenase (dihydrolipoamide dehydrogenase), EC 1.8.1.4
   dihydrolipoamide + NAD+ => H+ + lipoamide + NADH  (cytosol)
   Genes: SEE13_RS25070 or WP_000972965.1

24. Thiamin diphosphate carboxylase
   Acetaldehyde + Thiamine diphosphate <=> Hydroxy ethyl Thiamin diphosphate  (cytosol)
   Genes: SEE13_RS37775 or SEE13_RS37775

25. aldehyde dehydrogenase D glyceraldehyde NAD
   D-Glyceraldehyde + H2O + NAD+ => D-glycerate + 2 H+ + NADH  (cytosol)
   Genes: WP_000183988.1 or WP_001286397.1 or WP_000153505.1 or WP_001097684.1 or SEE13_RS27040

26. 6-phospho-beta-glucosidase, EC 3.2.1.86
   6-Phospho-beta-D-glucosyl-(1,4)-D-glucose + H2O => D-Glucose 6-phosphate + D-glucose  (cytosol)
   Genes: (WP_001230141.1 or SEE13_RS26650 or WP_000078780.1 or WP_001270471.1) or (WP_001270471.1 or WP_000078780.1 or SEE13_RS26650 or WP_001230141.1)

27. aldose 1-epimerase (glucose), reversible, EC 5.1.3.3
   beta D-glucose <=> D-glucose  (cytosol)
   Genes: (WP_001675324.1 or SEE13_RS38030) or SEE13_RS38045

28. Hexokinase (D-Glucose:ATP), EC 2.7.1.1, 2.7.1.2
   ATP + D-glucose => ADP + D-Glucose 6-phosphate + H+  (cytosol)
   Genes: SEE13_RS37765 or WP_000170380.1

29. Enolase, EC 4.2.1.11
   D-Glycerate 2-phosphate <=> H2O + Phosphoenolpyruvate  (cytosol)
   Genes: 696866.4.4123_3.peg

30. Pyruvate Kinase, EC 2.7.1.40
   ADP + H+ + Phosphoenolpyruvate => ATP + Pyruvate  (cytosol)
   Genes: 696866.4.3419_36.peg or 696866.4.4401_36.peg

31. L-Lactate Dehydrogenase, EC 1.1.1.27
   L-lactate + NAD+ <=> H+ + NADH + Pyruvate  (cytosol)
   Genes: SEE13_RS32860 or SEE13_RS32860

32. phosphoenolpyruvate synthase, EC 2.7.9.2
   ATP + H2O + Pyruvate => AMP + 2 H+ + Phosphoenolpyruvate + phosphate  (cytosol)
   Genes: SEE13_RS45060 or WP_000069336.1

33. fructose-1-phosphate kinase, EC 2.7.1.56
   ATP + D-Fructose 1-phosphate => ADP + D-Fructose 1,6-bisphosphate + H+  (cytosol)
   Genes: (unknown gene and (SEE13_RS37975 or WP_000091249.1)) or (SEE13_RS38035 or WP_001049364.1)

34. Glucose-1-phosphatase, irreversible
   D-Glucose 1-phosphate + H2O => D-glucose + phosphate  (cytosol)
   Genes: WP_000965695.1

35. glucose-1-phosphate adenylyltransferase, EC 2.7.7.27
   ATP + D-Glucose 1-phosphate + H+ => ADP alpha-D-glucoside(2-) + Diphosphate  (cytosol)
   Genes: (WP_000253995.1 or SEE13_RS32075) and unknown gene

36. ATPD-glucose 6-phosphotransferase, EC 2.7.1.1
   ATP + beta D-glucose => ADP + beta-D-glucose 6-phosphate + H+  (cytosol)
   Genes: WP_000170380.1 or SEE13_RS37765

37. 3-Phospho-D-erythronate hydro-lyase
   3-Phospho-D-erythronate <=> H2O + Phosphoenol-4-deoxy-3-tetrulosonate  (cytosol)
   Genes: SEE13_RS29705 or WP_001255563.1

38. Phosphofructokinase, EC 2.7.1.11
   ATP + D-Tagatose 6-phosphate => ADP + H+ + D-Tagatose 1,6-biphosphate  (cytosol)
   Genes: (unknown gene and (WP_000091249.1 or SEE13_RS37975)) or SEE13_RS27680 or (WP_001049364.1 or SEE13_RS38035)

Genes: WP_001270471.1, WP_000078780.1, WP_001230141.1, SEE13_RS26650, SEE13_RS36655, WP_000083871.1, SEE13_RS39400, WP_000152558.1, WP_000864924.1, SEE13_RS41840, SEE13_RS37580, WP_000645184.1, SEE13_RS35790, WP_001286397.1, WP_000183988.1, SEE13_RS27040, WP_001097684.1, WP_000153505.1, WP_001103643.1, SEE13_RS28080, SEE13_RS28190, 696866.4.4123_3.peg, 696866.4.494_5.peg, 696866.4.849_4.peg, 696866.4.2783_8.peg, 696866.4.726_10.peg, SEE13_RS37975, WP_000091249.1, SEE13_RS38035, WP_001049364.1, WP_000965695.1, WP_000790036.1, SEE13_RS36395, WP_001675324.1, SEE13_RS38030, SEE13_RS38045, 696866.4.2252_12.peg, 696866.4.3807_12.peg, WP_000253995.1, SEE13_RS32075, SEE13_RS37765, WP_000170380.1, SEE13_RS32860, SEE13_RS44120, SEE13_RS25070, WP_000972965.1, SEE13_RS29705, WP_001255563.1, 696866.4.4454_23.peg, 696866.4.702_22.peg, SEE13_RS27680, 696866.4.2583_27.peg, 696866.4.495_30.peg, 696866.4.1080_33.peg, 696866.4.1813_34.peg, 696866.4.2934_33.peg, SEE13_RS45060, WP_000069336.1, 696866.4.3419_36.peg, 696866.4.4401_36.peg, SEE13_RS37775, 696866.4.722_45.peg